Membrane bioenergetics in an organism or community that the file does not name
Subsystem of NT5076 (franciscozorrilla/melanie_screen_GEMs), a genome-scale metabolic model of an organism or community that the file does not name. It holds 3 reactions and 1 gene.
The model file names no subsystems; reactions are grouped by the subsystem or pathway that their identifiers have in BiGG, VMH, KEGG or MetaCyc, so a group may be only a fragment of its pathway.

1. Menaquinol oxidase  71 protons
   2 H+ [cytosol] + 0.5 O2 [cytosol] + Menaquinol 7 [cytosol] → H2O [cytosol] + 2 H+ [extracellular space] + Menaquinone 7 [cytosol]

2. FMN reductase  NADPH dependent
   FMN + H+ + NADPH → NADP+ + Flavin mononucleotide reduced  (cytosol)
   Genes: NZ_AAXA02000015_1_377

3. Nitrate reductase
   2 H+ [cytosol] + Nitrate [cytosol] + Menaquinol 7 [cytosol] → H2O [cytosol] + Nitrite [cytosol] + 2 H+ [extracellular space] + Menaquinone 7 [cytosol]